TBhypometabat3815Balanced (celawson87/reverseEcology): Proteorhodopsin|Polyprenyl Diphosphate Biosynthesis
Organism: an organism or community that the file does not name
4 reactions and 1 gene.

reaction | equation | compartment | EC | gene rule | PMID
rxn12008 | Farnesylfarnesylgeraniol + PPi -> Isopentenyldiphosphate + all-trans-Heptaprenyl diphosphate | cytoplasm | 2.5.1.- | kb|g.234910.CDS.1512 | -
rxn03892: PPTT | Isopentenyldiphosphate + pendp -> PPi + all-trans-Hexaprenyl diphosphate | cytoplasm | 2.5.1.33 | kb|g.234910.CDS.1512 | -
rxn03891: trans-hexaprenyltranstransferase | Isopentenyldiphosphate + all-trans-Hexaprenyl diphosphate -> all-trans-Heptaprenyl diphosphate + PPi | cytoplasm | 2.5.1.30 | kb|g.234910.CDS.1512 | -
rxn05287: GGTT | Isopentenyldiphosphate + Geranylgeranyl diphosphate -> PPi + pendp | cytoplasm | 2.5.1.81 | kb|g.234910.CDS.1512 | -